One subsystem of AGORA2 Enterococcus faecalis B2557, a genome-scale metabolic model of Enterococcus faecalis B2557, version 2.01: 155 reactions and 21 genes.

1. 14-methyl-hexa-decanoyl-ACP[acyl-carrier-protein] transferase, EC 2.3.1.180
   14-methyl-hexa-decanoyl-ACP + CoA ⇌ acyl carrier protein + fa12coa,Anteiso-C17:0 CoA Anteisoheptadecanoyl-CoA  (cytosol)
   Genes: SA3_RS17685

2. 2-methylbutanoyl-CoA[acyl-carrier-protein] transferase, EC 2.3.1.180
   2-methylbutanoyl-CoA(4-) + acyl carrier protein ⇌ 2-methylbutanoyl-ACP,2-methylbutyryl-ACP + CoA  (cytosol)
   Genes: SA3_RS17685

3. 12-methyl-tetra-decanoyl-ACP[acyl-carrier-protein] transferase, EC 2.3.1.180
   12-methyl-tetra-decanoyl-ACP + CoA ⇌ acyl carrier protein + fa4coa,Anteiso-C15:0 CoA Anteisopentadecanoyl-CoA  (cytosol)
   Genes: SA3_RS17685

4. 2-methylpropionyl-CoA[acyl-carrier-protein] transferase, EC 2.3.1.180
   acyl carrier protein + isobutyryl-CoA(4-) ⇌ 2-methylpropionyl-ACP,isobutyryl-ACP + CoA  (cytosol)
   Genes: SA3_RS17685

5. 14-methyl-pentadecanoyl-ACP[acyl-carrier-protein] transferase, EC 2.3.1.180
   14-methyl-pentadecanoyl-ACP + CoA ⇌ acyl carrier protein + fa6coa,Iso-C16:0 CoA Isohexadecanoyl-CoA  (cytosol)
   Genes: SA3_RS17685

6. 15-methyl-hexa-decanoyl-ACP[acyl-carrier-protein] transferase, EC 2.3.1.180
   15-methyl-hexa-decanoyl-ACP + CoA ⇌ acyl carrier protein + fa11coa, Iso-C17:0 CoA Isoheptadecanoyl-CoA  (cytosol)
   Genes: SA3_RS17685

7. 13-methyl-tetra-decanoyl-ACP[acyl-carrier-protein] transferase, EC 2.3.1.180
   13-methyl-tetra-decanoyl-ACP + CoA ⇌ acyl carrier protein + fa3coa,Iso-C15:0 CoA Isopentadecanoyl-CoA  (cytosol)
   Genes: SA3_RS17685

8. 12-methyl-tridecanoyl-ACP[acyl-carrier-protein] transferase, EC 2.3.1.180
   12-methyl-tridecanoyl-ACP + CoA ⇌ acyl carrier protein + fa1coa,Iso-C14:0 CoA Isotetradecanoyl-CoA  (cytosol)
   Genes: SA3_RS17685

9. 3-methylbutanoyl-CoA[acyl-carrier-protein] transferase, EC 2.3.1.180
   acyl carrier protein + Isovaleryl-CoA ⇌ 3-methylbutanoyl-ACP,isovaleryl-ACP + CoA  (cytosol)
   Genes: SA3_RS17685

10. hexadecanoyl-ACP[acyl-carrier-protein] transferase, EC 2.3.1.180
   CoA + Palmitoyl-ACP (n-C16:0ACP) ⇌ acyl carrier protein + Palmitoyl-CoA (n-C16:0CoA)  (cytosol)
   Genes: SA3_RS17685

11. stearyl-ACP[acyl-carrier-protein] transferase, EC 2.3.1.180
   CoA + Octadecanoyl-ACP (n-C18:0ACP) ⇌ acyl carrier protein + Stearoyl-CoA (n-C18:0CoA)  (cytosol)
   Genes: SA3_RS17685

12. tetradecanoyl-ACP[acyl-carrier-protein] transferase, EC 2.3.1.180
   CoA + Myristoyl-ACP (n-C14:0ACP) ⇌ acyl carrier protein + Tetradecanoyl-CoA (n-C14:0CoA)  (cytosol)
   Genes: SA3_RS17685

13. myristoyl-1-acylglycerol-3-phosphate O-acyltransferase, EC 2.3.1.51
   1-tetradecanoyl-sn-glycerol 3-phosphate + Tetradecanoyl-CoA (n-C14:0CoA) → CoA + 1,2-ditetradecanoyl-sn-glycerol 3-phosphate  (cytosol)
   Genes: SA3_RS16790

14. CDP-diacylglycerol synthetase (n-C14:0), EC 2.7.7.41
   CTP + H+ + 1,2-ditetradecanoyl-sn-glycerol 3-phosphate → CDP-1,2-ditetradecanoylglycerol + Diphosphate  (cytosol)
   Genes: SA3_RS16035

15. Phosphatidylglycerol synthase (n-C14:0), EC 2.7.8.5
   CDP-1,2-ditetradecanoylglycerol + Glycerol 3-phosphate → CMP + H+ + Phosphatidylglycerophosphate (ditetradecanoyl, n-C14:0)  (cytosol)
   Genes: SA3_RS18775

16. stearoyl-1-acylglycerol-3-phosphate O-acyltransferase, EC 2.3.1.51
   1-octadecanoyl-sn-glycerol 3-phosphate + Stearoyl-CoA (n-C18:0CoA) → CoA + 1,2-dioctadecanoyl-sn-glycerol 3-phosphate  (cytosol)
   Genes: SA3_RS16790

17. CDP-diacylglycerol synthetase (n-C18:0), EC 2.7.7.41
   CTP + H+ + 1,2-dioctadecanoyl-sn-glycerol 3-phosphate → CDP-1,2-dioctadecanoylglycerol + Diphosphate  (cytosol)
   Genes: SA3_RS16035

18. Phosphatidylglycerol synthase (n-C18:0), EC 2.7.8.5
   CDP-1,2-dioctadecanoylglycerol + Glycerol 3-phosphate → CMP + H+ + Phosphatidylglycerophosphate (dioctadecanoyl, n-C18:0)  (cytosol)
   Genes: SA3_RS18775

19. phosphatidylglycerol phosphate phosphatase (n-C18:0), EC 3.1.3.27
   H2O + Phosphatidylglycerophosphate (dioctadecanoyl, n-C18:0) → Phosphatidylglycerol (dioctadecanoyl, n-C18:0) + phosphate  (cytosol)

20. stearoyl-cardiolipin synthase, EC 2.7.8.-
   2 Phosphatidylglycerol (dioctadecanoyl, n-C18:0) ⇌ cardiolipin (tetraoctadecanoyl, n-C18:0) + Glycerol  (cytosol)
   Genes: SA3_RS07300 or SA3_RS12060

21. myristoyl-cardiolipin synthase, EC 2.7.8.-
   2 Phosphatidylglycerol (ditetradecanoyl, n-C14:0) ⇌ cardiolipin (tetratetradecanoyl, n-C14:0) + Glycerol  (cytosol)
   Genes: SA3_RS12060 or SA3_RS07300

22. palmitoyl-cardiolipin synthase, EC 2.7.8.-
   2 Phosphatidylglycerol (dihexadecanoyl, n-C16:0) ⇌ cardiolipin (tetrahexadecanoyl, n-C16:0) + Glycerol  (cytosol)
   Genes: SA3_RS07300 or SA3_RS12060

23. anteisopentadecanoyl-cardiolipin synthase, EC 2.7.8.-
   2 Phosphatidylglycerol (12-methyl-tetradecanoyl, anteiso-C15) ⇌ cardiolipin (12-methyl-tetradecanoyl, anteiso-C15) + Glycerol  (cytosol)
   Genes: SA3_RS12060 or SA3_RS07300

24. anteisoheptadecanoyl-cardiolipin synthase, EC 2.7.8.-
   2 Phosphatidylglycerol (14-methyl-hexadecanoyl, anteiso-C17) ⇌ cardiolipin (14-methyl-hexadecanoyl, anteiso-C17) + Glycerol  (cytosol)
   Genes: SA3_RS12060 or SA3_RS07300

25. isotetradecanoyl-cardiolipin synthase, EC 2.7.8.-
   2 Phosphatidylglycerol (12-methyltridecanoyl, iso-C14) ⇌ cardiolipin (12-methyl-tridecanoyl, iso-C14) + Glycerol  (cytosol)
   Genes: SA3_RS07300 or SA3_RS12060

26. isopentadecanoyl-cardiolipin synthase, EC 2.7.8.-
   2 Phosphatidylglycerol (13-methyltetradecanoyl, iso-C15) ⇌ cardiolipin (13-methyl-tetradecanoyl, iso-C15) + Glycerol  (cytosol)
   Genes: SA3_RS12060 or SA3_RS07300

27. isohexadecanoyl-cardiolipin synthase, EC 2.7.8.-
   2 Phosphatidylglycerol (14-methylpentadecanoyl, iso-C16) ⇌ cardiolipin (14-methyl-pentadecanoyl, iso-C16) + Glycerol  (cytosol)
   Genes: SA3_RS12060 or SA3_RS07300

28. isoheptadecanoyl-cardiolipin synthase, EC 2.7.8.-
   2 Phosphatidylglycerol (15-methyl-hexadecanoyl, iso-C17) ⇌ cardiolipin (15-methyl-hexadecanoyl, iso-C17) + Glycerol  (cytosol)
   Genes: SA3_RS12060 or SA3_RS07300

29. Glycerol dehydrogenase, EC 1.1.1.6
   Glycerol + NAD+ → glycerone + H+ + NADH  (cytosol)
   Genes: SA3_RS18750 or SA3_RS10865 or SA3_RS08535

30. Glycerol Kinase, EC 2.7.1.30
   ATP + Glycerol → ADP + Glycerol 3-phosphate + H+  (cytosol)
   Genes: SA3_RS13565

31. glycerol-3-phosphate acyltransferase (C12:0), EC 2.3.1.15
   Dodecanoyl-ACP (n-C12:0ACP) + Glycerol 3-phosphate → 1-acyl-sn-glycerol 3-phosphate(2-) + acyl carrier protein  (cytosol)
   Genes: SA3_RS12215 and SA3_RS18615

32. 1-tetradecanoyl-sn-glycerol 3-phosphate O-acyltransferase (n-C12:0), EC 2.3.1.51
   1-acyl-sn-glycerol 3-phosphate(2-) + Dodecanoyl-ACP (n-C12:0ACP) → acyl carrier protein + 1,2-didodecanoyl-sn-glycerol 3-phosphate  (cytosol)
   Genes: SA3_RS16790

33. CDP-diacylglycerol synthetase (n-C12:0), EC 2.7.7.41
   CTP + H+ + 1,2-didodecanoyl-sn-glycerol 3-phosphate → CDP-1,2-didodecanoylglycerol + Diphosphate  (cytosol)
   Genes: SA3_RS16035

34. Phosphatidylglycerol synthase (n-C12:0), EC 2.7.8.5
   CDP-1,2-didodecanoylglycerol + Glycerol 3-phosphate → CMP + H+ + Phosphatidylglycerophosphate (didodecanoyl, n-C12:0)  (cytosol)
   Genes: SA3_RS18775

35. Lysophospholipase L1 (2-acylglycerophosphotidate, n-C12:0), EC 3.1.1.5
   1-acyl-sn-glycerol 3-phosphate(2-) + H2O → laurate + Glycerol 3-phosphate + H+  (cytosol)
   Genes: SA3_RS04780

36. glycerol-3-phosphate acyltransferase (C14:0), EC 2.3.1.15
   Glycerol 3-phosphate + Myristoyl-ACP (n-C14:0ACP) → 1-tetradecanoyl-sn-glycerol 3-phosphate + acyl carrier protein  (cytosol)
   Genes: SA3_RS12215 and SA3_RS18615

37. 1-tetradecanoyl-sn-glycerol 3-phosphate O-acyltransferase (n-C14:0), EC 2.3.1.51
   1-tetradecanoyl-sn-glycerol 3-phosphate + Myristoyl-ACP (n-C14:0ACP) → acyl carrier protein + 1,2-ditetradecanoyl-sn-glycerol 3-phosphate  (cytosol)
   Genes: SA3_RS16790

38. Lysophospholipase L1 (2-acylglycerophosphotidate, n-C14:0), EC 3.1.1.5
   1-tetradecanoyl-sn-glycerol 3-phosphate + H2O → Glycerol 3-phosphate + H+ + tetradecanoate (n-C14:0)  (cytosol)
   Genes: SA3_RS04780

39. glycerol-3-phosphate acyltransferase (C14:1), EC 2.3.1.15
   Glycerol 3-phosphate + cis-tetradec-7-enoyl-[acyl-carrier protein] (n-C14:1) → 1-tetradec-7-enoyl-sn-glycerol 3-phosphate + acyl carrier protein  (cytosol)
   Genes: SA3_RS12215 and SA3_RS18615

40. 1-tetradec-7-enoyl-sn-glycerol 3-phosphate O-acyltransferase (n-C14:1), EC 2.3.1.51
   1-tetradec-7-enoyl-sn-glycerol 3-phosphate + cis-tetradec-7-enoyl-[acyl-carrier protein] (n-C14:1) → acyl carrier protein + 1,2-ditetradec-7-enoyl-sn-glycerol 3-phosphate  (cytosol)
   Genes: SA3_RS16790

41. CDP-diacylglycerol synthetase (n-C14:1), EC 2.7.7.41
   CTP + H+ + 1,2-ditetradec-7-enoyl-sn-glycerol 3-phosphate → CDP-1,2-ditetradec-7-enoylglycerol + Diphosphate  (cytosol)
   Genes: SA3_RS16035

42. Phosphatidylglycerol synthase (n-C14:1), EC 2.7.8.5
   CDP-1,2-ditetradec-7-enoylglycerol + Glycerol 3-phosphate → CMP + H+ + Phosphatidylglycerophosphate (ditetradec-7-enoyl, n-C14:1)  (cytosol)
   Genes: SA3_RS18775

43. Lysophospholipase L1 (2-acylglycerophosphotidate, n-C14:1), EC 3.1.1.5
   1-tetradec-7-enoyl-sn-glycerol 3-phosphate + H2O → Glycerol 3-phosphate + H+ + tetradecenoate (n-C14:1)  (cytosol)
   Genes: SA3_RS04780

44. glycerol-3-phosphate acyltransferase (C16:0), EC 2.3.1.15
   Glycerol 3-phosphate + Palmitoyl-ACP (n-C16:0ACP) → 1-hexadecanoyl-sn-glycerol 3-phosphate + acyl carrier protein  (cytosol)
   Genes: SA3_RS18615 and SA3_RS12215

45. palmitoyl-1-acylglycerol-3-phosphate O-acyltransferase, EC 2.3.1.51
   1-hexadecanoyl-sn-glycerol 3-phosphate + Palmitoyl-CoA (n-C16:0CoA) → CoA + 1,2-dihexadecanoyl-sn-glycerol 3-phosphate  (cytosol)
   Genes: SA3_RS16790

46. CDP-diacylglycerol synthetase (n-C16:0), EC 2.7.7.41
   CTP + H+ + 1,2-dihexadecanoyl-sn-glycerol 3-phosphate → CDP-1,2-dihexadecanoylglycerol + Diphosphate  (cytosol)
   Genes: SA3_RS16035

47. Phosphatidylglycerol synthase (n-C16:0), EC 2.7.8.5
   CDP-1,2-dihexadecanoylglycerol + Glycerol 3-phosphate → CMP + H+ + Phosphatidylglycerophosphate (dihexadecanoyl, n-C16:0)  (cytosol)
   Genes: SA3_RS18775

48. 1-hexadecanoyl-sn-glycerol 3-phosphate O-acyltransferase (n-C16:0), EC 2.3.1.51
   1-hexadecanoyl-sn-glycerol 3-phosphate + Palmitoyl-ACP (n-C16:0ACP) → acyl carrier protein + 1,2-dihexadecanoyl-sn-glycerol 3-phosphate  (cytosol)
   Genes: SA3_RS16790

49. Lysophospholipase L1 (2-acylglycerophosphotidate, n-C16:0), EC 3.1.1.5
   1-hexadecanoyl-sn-glycerol 3-phosphate + H2O → Glycerol 3-phosphate + H+ + Hexadecanoate (n-C16:0)  (cytosol)
   Genes: SA3_RS04780

50. glycerol-3-phosphate acyltransferase (C16:1), EC 2.3.1.15
   Glycerol 3-phosphate + cis-hexadec-9-enoyl-[acyl-carrier protein] (n-C16:1) → 1-hexadec-9-enoyl-sn-glycerol 3-phosphate + acyl carrier protein  (cytosol)
   Genes: SA3_RS12215 and SA3_RS18615

51. 1-hexadec-7-enoyl-sn-glycerol 3-phosphate O-acyltransferase (n-C16:1), EC 2.3.1.51
   1-hexadec-9-enoyl-sn-glycerol 3-phosphate + cis-hexadec-9-enoyl-[acyl-carrier protein] (n-C16:1) → acyl carrier protein + 1,2-dihexadec-9-enoyl-sn-glycerol 3-phosphate  (cytosol)
   Genes: SA3_RS16790

52. CDP-diacylglycerol synthetase (n-C16:1), EC 2.7.7.41
   CTP + H+ + 1,2-dihexadec-9-enoyl-sn-glycerol 3-phosphate → CDP-1,2-dihexadec-9-enoylglycerol + Diphosphate  (cytosol)
   Genes: SA3_RS16035

53. Phosphatidylglycerol synthase (n-C16:1), EC 2.7.8.5
   CDP-1,2-dihexadec-9-enoylglycerol + Glycerol 3-phosphate → CMP + H+ + Phosphatidylglycerophosphate (dihexadec-9-enoyl, n-C16:1)  (cytosol)
   Genes: SA3_RS18775

54. Lysophospholipase L1 (2-acylglycerophosphotidate, n-C16:1), EC 3.1.1.5
   1-hexadec-9-enoyl-sn-glycerol 3-phosphate + H2O → Glycerol 3-phosphate + H+ + Hexadecenoate (n-C16:1)  (cytosol)
   Genes: SA3_RS04780

55. glycerol-3-phosphate acyltransferase (C18:0), EC 2.3.1.15
   Glycerol 3-phosphate + Octadecanoyl-ACP (n-C18:0ACP) → 1-octadecanoyl-sn-glycerol 3-phosphate + acyl carrier protein  (cytosol)
   Genes: SA3_RS12215 and SA3_RS18615

56. 1-octadecanoyl-sn-glycerol 3-phosphate O-acyltransferase (n-C18:0), EC 2.3.1.51
   1-octadecanoyl-sn-glycerol 3-phosphate + Octadecanoyl-ACP (n-C18:0ACP) → acyl carrier protein + 1,2-dioctadecanoyl-sn-glycerol 3-phosphate  (cytosol)
   Genes: SA3_RS16790

57. Phosphatidate phosphatase (n-C18:0), EC 3.1.3.4
   H2O + 1,2-dioctadecanoyl-sn-glycerol 3-phosphate → 1,2-Diacyl-sn-glycerol (dioctadecanoyl, n-C18:0) + phosphate  (cytosol)

58. diacylglycerol kinase (n-C18:0), EC 2.7.1.107
   1,2-Diacyl-sn-glycerol (dioctadecanoyl, n-C18:0) + ATP → ADP + H+ + 1,2-dioctadecanoyl-sn-glycerol 3-phosphate  (cytosol)
   Genes: SA3_RS15640

59. Lysophospholipase L1 (2-acylglycerophosphotidate, n-C18:0), EC 3.1.1.5
   1-octadecanoyl-sn-glycerol 3-phosphate + H2O → Glycerol 3-phosphate + H+ + octadecanoate (n-C18:0)  (cytosol)
   Genes: SA3_RS04780

60. glycerol-3-phosphate acyltransferase (C18:1), EC 2.3.1.15
   Glycerol 3-phosphate + cis-octadec-11-enoyl-[acyl-carrier protein] (n-C18:1) → 1-octadec-11-enoyl-sn-glycerol 3-phosphate + acyl carrier protein  (cytosol)
   Genes: SA3_RS12215 and SA3_RS18615

61. 1-octadec-7-enoyl-sn-glycerol 3-phosphate O-acyltransferase (n-C18:1), EC 2.3.1.51
   1-octadec-11-enoyl-sn-glycerol 3-phosphate + cis-octadec-11-enoyl-[acyl-carrier protein] (n-C18:1) → acyl carrier protein + 1,2-dioctadec-11-enoyl-sn-glycerol 3-phosphate  (cytosol)
   Genes: SA3_RS16790

62. CDP-diacylglycerol synthetase (n-C18:1), EC 2.7.7.41
   CTP + H+ + 1,2-dioctadec-11-enoyl-sn-glycerol 3-phosphate → CDP-1,2-dioctadec-11-enoylglycerol + Diphosphate  (cytosol)
   Genes: SA3_RS16035

63. Phosphatidylglycerol synthase (n-C18:1), EC 2.7.8.5
   CDP-1,2-dioctadec-11-enoylglycerol + Glycerol 3-phosphate → CMP + H+ + Phosphatidylglycerophosphate (dioctadec-11-enoyl, n-C18:1)  (cytosol)
   Genes: SA3_RS18775

64. Lysophospholipase L1 (2-acylglycerophosphotidate, n-C18:1), EC 3.1.1.5
   1-octadec-11-enoyl-sn-glycerol 3-phosphate + H2O → Glycerol 3-phosphate + H+ + octadecenoate (n-C18:1)  (cytosol)
   Genes: SA3_RS04780

65. anteisopentadecanoyl-glycerol-3-phosphate O-acyltransferase, EC 2.3.1.15
   fa4coa,Anteiso-C15:0 CoA Anteisopentadecanoyl-CoA + Glycerol 3-phosphate + H+ → 1-anteisopentadecanoyl-sn-glycerol 3-phosphate (12-methyl-tetradecanoyl, anteiso-C15) + CoA  (cytosol)
   Genes: SA3_RS12215 and SA3_RS18615

66. anteisopentadecanoyl-1-acylglycerol-3-phosphate O-acyltransferase, EC 2.3.1.51
   1-anteisopentadecanoyl-sn-glycerol 3-phosphate (12-methyl-tetradecanoyl, anteiso-C15) + fa4coa,Anteiso-C15:0 CoA Anteisopentadecanoyl-CoA → CoA + H+ + 1,2-dianteisopentadecanoyl-sn-glycerol 3-phosphate (12-methyl-tetradecanoyl, anteiso-C15)  (cytosol)
   Genes: SA3_RS16790

67. anteisopentadecanoyl-phosphatidate cytidylyltransferase, EC 2.7.7.41
   CTP + H+ + 1,2-dianteisopentadecanoyl-sn-glycerol 3-phosphate (12-methyl-tetradecanoyl, anteiso-C15) → CDP-1,2-dianteisopentadecanoylglycerol (12-methyl-tetradecanoyl, anteiso-C15) + Diphosphate  (cytosol)
   Genes: SA3_RS16035

68. anteisopentadecanoyl-CDPdiacylglycerolsn-glycerol-3-phosphate 3-phosphatidyltransferase, EC 2.7.8.5
   CDP-1,2-dianteisopentadecanoylglycerol (12-methyl-tetradecanoyl, anteiso-C15) + Glycerol 3-phosphate → CMP + H+ + Phosphatidylglycerophosphate (12-methyl-tetradecanoyl, anteiso-C15)  (cytosol)
   Genes: SA3_RS18775

69. anteisoheptadecanoyl-glycerol-3-phosphate O-acyltransferase, EC 2.3.1.15
   fa12coa,Anteiso-C17:0 CoA Anteisoheptadecanoyl-CoA + Glycerol 3-phosphate → 1-anteisoheptadecanoyl-sn-glycerol 3-phosphate (14-methyl-hexadecanoyl, anteiso-C17) + CoA  (cytosol)
   Genes: SA3_RS18615 and SA3_RS12215

70. anteisoheptadecanoyl-1-acylglycerol-3-phosphate O-acyltransferase, EC 2.3.1.51
   1-anteisoheptadecanoyl-sn-glycerol 3-phosphate (14-methyl-hexadecanoyl, anteiso-C17) + fa12coa,Anteiso-C17:0 CoA Anteisoheptadecanoyl-CoA → CoA + 1,2-dianteisoheptadecanoyl-sn-glycerol 3-phosphate (14-methyl-hexadecanoyl, anteiso-C17)  (cytosol)
   Genes: SA3_RS16790

71. anteisoheptadecanoyl-phosphatidate cytidylyltransferase, EC 2.7.7.41
   CTP + H+ + 1,2-dianteisoheptadecanoyl-sn-glycerol 3-phosphate (14-methyl-hexadecanoyl, anteiso-C17) → CDP-1,2-dianteisoheptadecanoylglycerol (14-methyl-hexadecanoyl, anteiso-C17) + Diphosphate  (cytosol)
   Genes: SA3_RS16035

72. anteisoheptadecanoyl-CDPdiacylglycerolsn-glycerol-3-phosphate 3-phosphatidyltransferase, EC 2.7.8.5
   CDP-1,2-dianteisoheptadecanoylglycerol (14-methyl-hexadecanoyl, anteiso-C17) + Glycerol 3-phosphate → CMP + H+ + Phosphatidylglycerophosphate (14-methyl-hexadecanoyl, anteiso-C17)  (cytosol)
   Genes: SA3_RS18775

73. anteisoheptadecanoyl-Phosphatidylglycerophosphate phosphohydrolase, EC 3.1.3.27
   H2O + Phosphatidylglycerophosphate (14-methyl-hexadecanoyl, anteiso-C17) → Phosphatidylglycerol (14-methyl-hexadecanoyl, anteiso-C17) + phosphate  (cytosol)

74. anteisoheptadecanoyl-CDPdiacylglycerol-serine O-phosphatidyltransferase, EC 2.7.8.8
   CDP-1,2-dianteisoheptadecanoylglycerol (14-methyl-hexadecanoyl, anteiso-C17) + L-serine → CMP + H+ + Phosphatidylserine (14-methyl-hexadecanoyl, anteiso-C17)  (cytosol)

75. anteisoheptadecanoyl-phosphatidylserine decarboxylase, EC 4.1.1.65
   H+ + Phosphatidylserine (14-methyl-hexadecanoyl, anteiso-C17) → CO2 + Phosphatidylethanolamine (14-methyl-hexadecanoyl, anteiso-C17)  (cytosol)

76. anteisoheptadecanoyl-phosphatidic acid phosphatase, EC 3.1.3.4
   H2O + 1,2-dianteisoheptadecanoyl-sn-glycerol 3-phosphate (14-methyl-hexadecanoyl, anteiso-C17) → 1,2-Dianteisoheptadecanoyl-sn-glycerol + phosphate  (cytosol)

77. anteisoheptadecanoyl-UDP-glucosyltransferase (monoglucosyl)
   1,2-Dianteisoheptadecanoyl-sn-glycerol + UDPglucose ⇌ H+ + Monoglucosyl-1,2 dianteisoheptadecanoylglycerol + UDP  (cytosol)

78. anteisoheptadecanoyl-UDP-glucosyltransferase (diglucosyl)
   Monoglucosyl-1,2 dianteisoheptadecanoylglycerol + UDPglucose ⇌ Diglucosyl-1,2 dianteisoheptadecanoylglycerol + H+ + UDP  (cytosol)

79. anteisoheptadecanoyl-Diacylglycerol kinase, EC 2.7.1.107
   1,2-Dianteisoheptadecanoyl-sn-glycerol + ATP → ADP + H+ + 1,2-dianteisoheptadecanoyl-sn-glycerol 3-phosphate (14-methyl-hexadecanoyl, anteiso-C17)  (cytosol)
   Genes: SA3_RS15640

80. isotetradecanoyl-glycerol-3-phosphate O-acyltransferase, EC 2.3.1.15
   Glycerol 3-phosphate + H+ + fa1coa,Iso-C14:0 CoA Isotetradecanoyl-CoA → 1-isotetradecanoyl-sn-glycerol 3-phosphate (12-methyl-tridecanoyl, iso-C14) + CoA  (cytosol)
   Genes: SA3_RS18615 and SA3_RS12215

81. isotetradecanoyl-1-acylglycerol-3-phosphate O-acyltransferase, EC 2.3.1.51
   1-isotetradecanoyl-sn-glycerol 3-phosphate (12-methyl-tridecanoyl, iso-C14) + fa1coa,Iso-C14:0 CoA Isotetradecanoyl-CoA → CoA + H+ + 1,2-diisotetradecanoyl-sn-glycerol 3-phosphate (12-methyl-tridecanoyl, iso-C14)  (cytosol)
   Genes: SA3_RS16790

82. isotetradecanoyl-phosphatidate cytidylyltransferase, EC 2.7.7.41
   CTP + H+ + 1,2-diisotetradecanoyl-sn-glycerol 3-phosphate (12-methyl-tridecanoyl, iso-C14) → CDP-1,2-diisotetradecanoylglycerol (12-methyl-tridecanoyl, iso-C14) + Diphosphate  (cytosol)
   Genes: SA3_RS16035

83. isotetradecanoyl-CDPdiacylglycerolsn-glycerol-3-phosphate 3-phosphatidyltransferase, EC 2.7.8.5
   CDP-1,2-diisotetradecanoylglycerol (12-methyl-tridecanoyl, iso-C14) + Glycerol 3-phosphate → CMP + H+ + Phosphatidylglycerophosphate (12-methyltridecanoyl, iso-C14)  (cytosol)
   Genes: SA3_RS18775

84. isopentadecanoyl-glycerol-3-phosphate O-acyltransferase, EC 2.3.1.15
   Glycerol 3-phosphate + H+ + fa3coa,Iso-C15:0 CoA Isopentadecanoyl-CoA → 1-isopentadecanoyl-sn-glycerol 3-phosphate (13-methyl-tetradecanoyl, iso-C15) + CoA  (cytosol)
   Genes: SA3_RS18615 and SA3_RS12215

85. isopentadecanoyl-1-acylglycerol-3-phosphate O-acyltransferase, EC 2.3.1.51
   1-isopentadecanoyl-sn-glycerol 3-phosphate (13-methyl-tetradecanoyl, iso-C15) + fa3coa,Iso-C15:0 CoA Isopentadecanoyl-CoA → CoA + H+ + 1,2-diisopentadecanoyl-sn-glycerol 3-phosphate (13-methyl-tetradecanoyl, iso-C15)  (cytosol)
   Genes: SA3_RS16790

86. isopentadecanoyl-phosphatidate cytidylyltransferase, EC 2.7.7.41
   CTP + H+ + 1,2-diisopentadecanoyl-sn-glycerol 3-phosphate (13-methyl-tetradecanoyl, iso-C15) → CDP-1,2-diisopentadecanoylglycerol (13-methyl-tetradecanoyl, iso-C15) + Diphosphate  (cytosol)
   Genes: SA3_RS16035

87. isopentadecanoyl-CDPdiacylglycerolsn-glycerol-3-phosphate 3-phosphatidyltransferase, EC 2.7.8.5
   CDP-1,2-diisopentadecanoylglycerol (13-methyl-tetradecanoyl, iso-C15) + Glycerol 3-phosphate → CMP + H+ + Phosphatidylglycerophosphate (13-methyltetradecanoyl, iso-C15)  (cytosol)
   Genes: SA3_RS18775

88. isohexadecanoyl-glycerol-3-phosphate O-acyltransferase, EC 2.3.1.15
   Glycerol 3-phosphate + H+ + fa6coa,Iso-C16:0 CoA Isohexadecanoyl-CoA → 1-isohexadecanoyl-sn-glycerol 3-phosphate (14-methyl-pentadecanoyl, iso-C16) + CoA  (cytosol)
   Genes: SA3_RS12215 and SA3_RS18615

89. isohexadecanoyl-1-acylglycerol-3-phosphate O-acyltransferase, EC 2.3.1.51
   1-isohexadecanoyl-sn-glycerol 3-phosphate (14-methyl-pentadecanoyl, iso-C16) + fa6coa,Iso-C16:0 CoA Isohexadecanoyl-CoA → CoA + H+ + 1,2-diisohexadecanoyl-sn-glycerol 3-phosphate (14-methyl-pentadecanoyl, iso-C16)  (cytosol)
   Genes: SA3_RS16790

90. isohexadecanoyl-phosphatidate cytidylyltransferase, EC 2.7.7.41
   CTP + H+ + 1,2-diisohexadecanoyl-sn-glycerol 3-phosphate (14-methyl-pentadecanoyl, iso-C16) → CDP-1,2-diisohexadecanoylglycerol (14-methyl-pentadecanoyl, iso-C16) + Diphosphate  (cytosol)
   Genes: SA3_RS16035

91. isohexadecanoyl-CDPdiacylglycerolsn-glycerol-3-phosphate 3-phosphatidyltransferase, EC 2.7.8.5
   CDP-1,2-diisohexadecanoylglycerol (14-methyl-pentadecanoyl, iso-C16) + Glycerol 3-phosphate → CMP + H+ + Phosphatidylglycerophosphate (14-methylpentadecanoyl, iso-C16)  (cytosol)
   Genes: SA3_RS18775

92. isoheptadecanoyl-glycerol-3-phosphate O-acyltransferase, EC 2.3.1.15
   Glycerol 3-phosphate + fa11coa, Iso-C17:0 CoA Isoheptadecanoyl-CoA → 1-isoheptadecanoyl-sn-glycerol 3-phosphate (15-methyl-hexadecanoyl, iso-C17) + CoA  (cytosol)
   Genes: SA3_RS18615 and SA3_RS12215

93. isoheptadecanoyl-1-acylglycerol-3-phosphate O-acyltransferase, EC 2.3.1.51
   1-isoheptadecanoyl-sn-glycerol 3-phosphate (15-methyl-hexadecanoyl, iso-C17) + fa11coa, Iso-C17:0 CoA Isoheptadecanoyl-CoA → CoA + 1,2-diisoheptadecanoyl-sn-glycerol 3-phosphate (15-methyl-hexadecanoyl, iso-C17)  (cytosol)
   Genes: SA3_RS16790

94. isoheptadecanoyl-phosphatidate cytidylyltransferase, EC 2.7.7.41
   CTP + H+ + 1,2-diisoheptadecanoyl-sn-glycerol 3-phosphate (15-methyl-hexadecanoyl, iso-C17) → CDP-1,2-diisoheptadecanoylglycerol (15-methyl-hexadecanoyl, iso-C17) + Diphosphate  (cytosol)
   Genes: SA3_RS16035

95. isoheptadecanoyl-CDPdiacylglycerolsn-glycerol-3-phosphate 3-phosphatidyltransferase, EC 2.7.8.5
   CDP-1,2-diisoheptadecanoylglycerol (15-methyl-hexadecanoyl, iso-C17) + Glycerol 3-phosphate → CMP + H+ + Phosphatidylglycerophosphate (15-methyl-hexadecanoyl, iso-C17)  (cytosol)
   Genes: SA3_RS18775

96. isoheptadecanoyl-Phosphatidylglycerophosphate phosphohydrolase, EC 3.1.3.27
   H2O + Phosphatidylglycerophosphate (15-methyl-hexadecanoyl, iso-C17) → Phosphatidylglycerol (15-methyl-hexadecanoyl, iso-C17) + phosphate  (cytosol)

97. isoheptadecanoyl-CDPdiacylglycerol-serine O-phosphatidyltransferase, EC 2.7.8.8
   CDP-1,2-diisoheptadecanoylglycerol (15-methyl-hexadecanoyl, iso-C17) + L-serine → CMP + H+ + Phosphatidylserine (15-methyl-hexadecanoyl, iso-C17)  (cytosol)

98. isoheptadecanoyl-phosphatidylserine decarboxylase, EC 4.1.1.65
   H+ + Phosphatidylserine (15-methyl-hexadecanoyl, iso-C17) → CO2 + Phosphatidylethanolamine (15-methyl-hexadecanoyl, iso-C17)  (cytosol)

99. isoheptadecanoyl-phosphatidic acid phosphatase, EC 3.1.3.4
   H2O + 1,2-diisoheptadecanoyl-sn-glycerol 3-phosphate (15-methyl-hexadecanoyl, iso-C17) → 1,2-Diisoheptadecanoyl-sn-glycerol + phosphate  (cytosol)

100. isoheptadecanoyl-Diacylglycerol kinase, EC 2.7.1.107
   1,2-Diisoheptadecanoyl-sn-glycerol + ATP → ADP + H+ + 1,2-diisoheptadecanoyl-sn-glycerol 3-phosphate (15-methyl-hexadecanoyl, iso-C17)  (cytosol)
   Genes: SA3_RS15640

101. glycerol-3-phosphate cytidylyltransferase, EC 2.7.7.39
   CTP + Glycerol 3-phosphate + H+ → CDPglycerol + Diphosphate  (cytosol)
   Genes: SA3_RS09970

102. Glycerol-3-Phosphate Dehydrogenase (NAD), EC 1.1.1.94
   Glycerol 3-phosphate + NAD+ ⇌ Dihydroxyacetone phosphate + H+ + NADH  (cytosol)
   Genes: SA3_RS12715

103. Alkaline Phosphatase, EC 3.1.3.1
   Dihydroxyacetone phosphate + H2O → glycerone + phosphate  (cytosol)
   Genes: SA3_RS17955

104. glycerol-3-phosphate dehydrogenase (NADP), EC 1.1.1.94
   Glycerol 3-phosphate + NADP+ → Dihydroxyacetone phosphate + H+ + NADPH  (cytosol)
   Genes: SA3_RS12715

105. glycerol 3 phosphate oxidase, EC 1.1.3.21
   Glycerol 3-phosphate + O2 → Dihydroxyacetone phosphate + Hydrogen peroxide  (cytosol)
   Genes: SA3_RS13560

106. Phosphatidylserine syntase (n-C18:0), EC 2.7.8.8
   CDP-1,2-dioctadecanoylglycerol + L-serine → CMP + H+ + phosphatidylserine (dioctadecanoyl, n-C18:0)  (cytosol)

107. Phosphatidylserine decarboxylase (n-C18:0), EC 4.1.1.65
   H+ + phosphatidylserine (dioctadecanoyl, n-C18:0) → CO2 + phosphatidylethanolamine (dioctadecanoyl, n-C18:0)  (cytosol)

108. diacylglycerol kinase (n-C12:0), EC 2.7.1.107
   1,2-Diacyl-sn-glycerol (didodecanoyl, n-C12:0) + ATP → ADP + H+ + 1,2-didodecanoyl-sn-glycerol 3-phosphate  (cytosol)
   Genes: SA3_RS15640

109. diacylglycerol kinase (n-C14:0), EC 2.7.1.107
   1,2-Diacyl-sn-glycerol (ditetradecanoyl, n-C14:0) + ATP → ADP + H+ + 1,2-ditetradecanoyl-sn-glycerol 3-phosphate  (cytosol)
   Genes: SA3_RS15640

110. diacylglycerol kinase (n-C14:1), EC 2.7.1.107
   1,2-Diacyl-sn-glycerol (ditetradec-7-enoyl, n-C14:1) + ATP → ADP + H+ + 1,2-ditetradec-7-enoyl-sn-glycerol 3-phosphate  (cytosol)
   Genes: SA3_RS15640

111. diacylglycerol kinase (n-C16:0), EC 2.7.1.107
   1,2-Diacyl-sn-glycerol (dihexadecanoyl, n-C16:0) + ATP → ADP + H+ + 1,2-dihexadecanoyl-sn-glycerol 3-phosphate  (cytosol)
   Genes: SA3_RS15640

112. diacylglycerol kinase (n-C16:1), EC 2.7.1.107
   1,2-Diacyl-sn-glycerol (dihexadec-9-enoyl, n-C16:1) + ATP → ADP + H+ + 1,2-dihexadec-9-enoyl-sn-glycerol 3-phosphate  (cytosol)
   Genes: SA3_RS15640

113. diacylglycerol kinase (n-C18:1), EC 2.7.1.107
   1,2-Diacyl-sn-glycerol (dioctadec-11-enoyl, n-C18:1) + ATP → ADP + H+ + 1,2-dioctadec-11-enoyl-sn-glycerol 3-phosphate  (cytosol)
   Genes: SA3_RS15640

114. Glycerophosphodiester Phosphodiesterase (Glycerophosphocholine), EC 3.1.4.2, 3.1.4.46
   sn-Glycero-3-phosphocholine + H2O → Choline + Glycerol 3-phosphate + H+  (cytosol)
   Genes: SA3_RS14715 or SA3_RS13450 or SA3_RS08005

115. anteisopentadecanoyl-Diacylglycerol kinase, EC 2.7.1.107
   1,2-Dianteisopentadecanoyl-sn-glycerol + ATP → ADP + H+ + 1,2-dianteisopentadecanoyl-sn-glycerol 3-phosphate (12-methyl-tetradecanoyl, anteiso-C15)  (cytosol)
   Genes: SA3_RS15640

116. isohexadecanoyl-Diacylglycerol kinase, EC 2.7.1.107
   1,2-Diisohexadecanoyl-sn-glycerol + ATP → ADP + H+ + 1,2-diisohexadecanoyl-sn-glycerol 3-phosphate (14-methyl-pentadecanoyl, iso-C16)  (cytosol)
   Genes: SA3_RS15640

117. isopentadecanoyl-Diacylglycerol kinase, EC 2.7.1.107
   1,2-Diisopentadecanoyl-sn-glycerol + ATP → ADP + H+ + 1,2-diisopentadecanoyl-sn-glycerol 3-phosphate (13-methyl-tetradecanoyl, iso-C15)  (cytosol)
   Genes: SA3_RS15640

118. isotetradecanoyl-Diacylglycerol kinase, EC 2.7.1.107
   1,2-Diisotetradecanoyl-sn-glycerol + ATP → ADP + H+ + 1,2-diisotetradecanoyl-sn-glycerol 3-phosphate (12-methyl-tridecanoyl, iso-C14)  (cytosol)
   Genes: SA3_RS15640

119. Lysophospholipase L1 (2-acylglycerophosphoethanolamine, n-C12:0), EC 3.1.1.5
   1-Acyl-sn-glycero-3-phosphoethanolamine (n-C12:0) + H2O → laurate + sn-Glycero-3-phosphoethanolamine + H+  (cytosol)
   Genes: SA3_RS04780

120. Glycerophosphodiester phosphodiesterase (Glycerophosphoethanolamine), EC 3.1.4.46
   sn-Glycero-3-phosphoethanolamine + H2O → Ethanolamine + Glycerol 3-phosphate + H+  (cytosol)
   Genes: SA3_RS13450 or SA3_RS14715 or SA3_RS08005

121. Lysophospholipase L1 (2-acylglycerophosphoethanolamine, n-C14:0), EC 3.1.1.5
   1-Acyl-sn-glycero-3-phosphoethanolamine (n-C14:0) + H2O → sn-Glycero-3-phosphoethanolamine + H+ + tetradecanoate (n-C14:0)  (cytosol)
   Genes: SA3_RS04780

122. Lysophospholipase L1 (2-acylglycerophosphoethanolamine, n-C14:1), EC 3.1.1.5
   1-Acyl-sn-glycero-3-phosphoethanolamine (n-C14:1) + H2O → sn-Glycero-3-phosphoethanolamine + H+ + tetradecenoate (n-C14:1)  (cytosol)
   Genes: SA3_RS04780

123. Lysophospholipase L1 (2-acylglycerophosphoethanolamine, n-C16:0), EC 3.1.1.5
   1-Acyl-sn-glycero-3-phosphoethanolamine (n-C16:0) + H2O → sn-Glycero-3-phosphoethanolamine + H+ + Hexadecanoate (n-C16:0)  (cytosol)
   Genes: SA3_RS04780

124. Lysophospholipase L1 (2-acylglycerophosphoethanolamine, n-C16:1), EC 3.1.1.5
   1-Acyl-sn-glycero-3-phosphoethanolamine (n-C16:1) + H2O → sn-Glycero-3-phosphoethanolamine + H+ + Hexadecenoate (n-C16:1)  (cytosol)
   Genes: SA3_RS04780

125. Lysophospholipase L1 (2-acylglycerophosphoethanolamine, n-C18:0), EC 3.1.1.5
   1-Acyl-sn-glycero-3-phosphoethanolamine (n-C18:0) + H2O → sn-Glycero-3-phosphoethanolamine + H+ + octadecanoate (n-C18:0)  (cytosol)
   Genes: SA3_RS04780

126. Lysophospholipase L1 (2-acylglycerophosphoethanolamine, n-C18:1), EC 3.1.1.5
   1-Acyl-sn-glycero-3-phosphoethanolamine (n-C18:1) + H2O → sn-Glycero-3-phosphoethanolamine + H+ + octadecenoate (n-C18:1)  (cytosol)
   Genes: SA3_RS04780

127. Lysophospholipase L1 (2-acylglycerophosphoglycerol, n-C12:0), EC 3.1.1.5
   1-Acyl-sn-glycero-3-phosphoglycerol (n-C12:0) + H2O → laurate + Glycerophosphoglycerol + H+  (cytosol)
   Genes: SA3_RS04780

128. Glycerophosphodiester phosphodiesterase (Glycerophosphoglycerol), EC 3.1.4.46
   Glycerophosphoglycerol + H2O → Glycerol 3-phosphate + Glycerol + H+  (cytosol)
   Genes: SA3_RS08005 or SA3_RS14715 or SA3_RS13450

129. Lysophospholipase L1 (2-acylglycerophosphoglycerol, n-C14:0), EC 3.1.1.5
   1-Acyl-sn-glycero-3-phosphoglycerol (n-C14:0) + H2O → Glycerophosphoglycerol + H+ + tetradecanoate (n-C14:0)  (cytosol)
   Genes: SA3_RS04780

130. Lysophospholipase L1 (2-acylglycerophosphoglycerol, n-C14:1), EC 3.1.1.5
   1-Acyl-sn-glycero-3-phosphoglycerol (n-C14:1) + H2O → Glycerophosphoglycerol + H+ + tetradecenoate (n-C14:1)  (cytosol)
   Genes: SA3_RS04780

131. Lysophospholipase L1 (2-acylglycerophosphoglycerol, n-C16:0), EC 3.1.1.5
   1-Acyl-sn-glycero-3-phosphoglycerol (n-C16:0) + H2O → Glycerophosphoglycerol + H+ + Hexadecanoate (n-C16:0)  (cytosol)
   Genes: SA3_RS04780

132. Lysophospholipase L1 (2-acylglycerophosphoglycerol, n-C16:1), EC 3.1.1.5
   1-Acyl-sn-glycero-3-phosphoglycerol (n-C16:1) + H2O → Glycerophosphoglycerol + H+ + Hexadecenoate (n-C16:1)  (cytosol)
   Genes: SA3_RS04780

133. Lysophospholipase L1 (2-acylglycerophosphoglycerol, n-C18:0), EC 3.1.1.5
   1-Acyl-sn-glycero-3-phosphoglycerol (n-C18:0) + H2O → Glycerophosphoglycerol + H+ + octadecanoate (n-C18:0)  (cytosol)
   Genes: SA3_RS04780

134. Lysophospholipase L1 (2-acylglycerophosphoglycerol, n-C18:1), EC 3.1.1.5
   1-Acyl-sn-glycero-3-phosphoglycerol (n-C18:1) + H2O → Glycerophosphoglycerol + H+ + octadecenoate (n-C18:1)  (cytosol)
   Genes: SA3_RS04780

135. Lysophospholipase L2 (2-acylglycerophosphotidate, n-C12:0), EC 3.1.1.5
   2-dodecanoyl-sn-glycerol 3-phosphate + H2O → laurate + Glycerol 3-phosphate + 2 H+  (cytosol)
   Genes: SA3_RS04780

136. Lysophospholipase L2 (2-acylglycerophosphotidate, n-C14:0), EC 3.1.1.5
   2-tetradecanoyl-sn-glycerol 3-phosphate + H2O → Glycerol 3-phosphate + 2 H+ + tetradecanoate (n-C14:0)  (cytosol)
   Genes: SA3_RS04780

137. Lysophospholipase L2 (2-acylglycerophosphotidate, n-C14:1), EC 3.1.1.5
   2-tetradec-7-enoyl-sn-glycerol 3-phosphate + H2O → Glycerol 3-phosphate + 2 H+ + tetradecenoate (n-C14:1)  (cytosol)
   Genes: SA3_RS04780

138. Lysophospholipase L2 (2-acylglycerophosphotidate, n-C16:0), EC 3.1.1.5
   2-hexadecanoyl-sn-glycerol 3-phosphate + H2O → Glycerol 3-phosphate + 2 H+ + Hexadecanoate (n-C16:0)  (cytosol)
   Genes: SA3_RS04780

139. Lysophospholipase L2 (2-acylglycerophosphotidate, n-C16:1), EC 3.1.1.5
   2-hexadec-9-enoyl-sn-glycerol 3-phosphate + H2O → Glycerol 3-phosphate + 2 H+ + Hexadecenoate (n-C16:1)  (cytosol)
   Genes: SA3_RS04780

140. Lysophospholipase L2 (2-acylglycerophosphotidate, n-C18:0), EC 3.1.1.5
   2-octadecanoyl-sn-glycerol 3-phosphate + H2O → Glycerol 3-phosphate + 2 H+ + octadecanoate (n-C18:0)  (cytosol)
   Genes: SA3_RS04780

141. Lysophospholipase L2 (2-acylglycerophosphotidate, n-C18:1), EC 3.1.1.5
   2-octadec-11-enoyl-sn-glycerol 3-phosphate + H2O → Glycerol 3-phosphate + 2 H+ + octadecenoate (n-C18:1)  (cytosol)
   Genes: SA3_RS04780

142. Lysophospholipase L2 (2-acylglycerophosphoethanolamine, n-C12:0), EC 3.1.1.5
   2-Acyl-sn-glycero-3-phosphoethanolamine (n-C12:0) + H2O → laurate + sn-Glycero-3-phosphoethanolamine + H+  (cytosol)
   Genes: SA3_RS04780

143. Lysophospholipase L2 (2-acylglycerophosphoethanolamine, n-C14:0), EC 3.1.1.5
   2-Acyl-sn-glycero-3-phosphoethanolamine (n-C14:0) + H2O → sn-Glycero-3-phosphoethanolamine + H+ + tetradecanoate (n-C14:0)  (cytosol)
   Genes: SA3_RS04780

144. Lysophospholipase L2 (2-acylglycerophosphoethanolamine, n-C14:1), EC 3.1.1.5
   2-Acyl-sn-glycero-3-phosphoethanolamine (n-C14:1) + H2O → sn-Glycero-3-phosphoethanolamine + H+ + tetradecenoate (n-C14:1)  (cytosol)
   Genes: SA3_RS04780

145. Lysophospholipase L2 (2-acylglycerophosphoethanolamine, n-C16:0), EC 3.1.1.5
   2-Acyl-sn-glycero-3-phosphoethanolamine (n-C16:0) + H2O → sn-Glycero-3-phosphoethanolamine + H+ + Hexadecanoate (n-C16:0)  (cytosol)
   Genes: SA3_RS04780

146. Lysophospholipase L2 (2-acylglycerophosphoethanolamine, n-C16:1), EC 3.1.1.5
   2-Acyl-sn-glycero-3-phosphoethanolamine (n-C16:1) + H2O → sn-Glycero-3-phosphoethanolamine + H+ + Hexadecenoate (n-C16:1)  (cytosol)
   Genes: SA3_RS04780

147. Lysophospholipase L2 (2-acylglycerophosphoethanolamine, n-C18:0), EC 3.1.1.5
   2-Acyl-sn-glycero-3-phosphoethanolamine (n-C18:0) + H2O → sn-Glycero-3-phosphoethanolamine + H+ + octadecanoate (n-C18:0)  (cytosol)
   Genes: SA3_RS04780

148. Lysophospholipase L2 (2-acylglycerophosphoethanolamine, n-C18:1), EC 3.1.1.5
   2-Acyl-sn-glycero-3-phosphoethanolamine (n-C18:1) + H2O → sn-Glycero-3-phosphoethanolamine + H+ + octadecenoate (n-C18:1)  (cytosol)
   Genes: SA3_RS04780

149. Lysophospholipase L2 (2-acylglycerophosphoglycerol, n-C12:0), EC 3.1.1.5
   2-Acyl-sn-glycero-3-phosphoglycerol (n-C12:0) + H2O → laurate + Glycerophosphoglycerol + H+  (cytosol)
   Genes: SA3_RS04780

150. Lysophospholipase L2 (2-acylglycerophosphoglycerol, n-C14:0), EC 3.1.1.5
   2-Acyl-sn-glycero-3-phosphoglycerol (n-C14:0) + H2O → Glycerophosphoglycerol + H+ + tetradecanoate (n-C14:0)  (cytosol)
   Genes: SA3_RS04780

151. Lysophospholipase L2 (2-acylglycerophosphoglycerol, n-C14:1), EC 3.1.1.5
   2-Acyl-sn-glycero-3-phosphoglycerol (n-C14:1) + H2O → Glycerophosphoglycerol + H+ + tetradecenoate (n-C14:1)  (cytosol)
   Genes: SA3_RS04780

152. Lysophospholipase L2 (2-acylglycerophosphoglycerol, n-C16:0), EC 3.1.1.5
   2-Acyl-sn-glycero-3-phosphoglycerol (n-C16:0) + H2O → Glycerophosphoglycerol + H+ + Hexadecanoate (n-C16:0)  (cytosol)
   Genes: SA3_RS04780

153. Lysophospholipase L2 (2-acylglycerophosphoglycerol, n-C16:1), EC 3.1.1.5
   2-Acyl-sn-glycero-3-phosphoglycerol (n-C16:1) + H2O → Glycerophosphoglycerol + H+ + Hexadecenoate (n-C16:1)  (cytosol)
   Genes: SA3_RS04780

154. Lysophospholipase L2 (2-acylglycerophosphoglycerol, n-C18:0), EC 3.1.1.5
   2-Acyl-sn-glycero-3-phosphoglycerol (n-C18:0) + H2O → Glycerophosphoglycerol + H+ + octadecanoate (n-C18:0)  (cytosol)
   Genes: SA3_RS04780

155. Lysophospholipase L2 (2-acylglycerophosphoglycerol, n-C18:1), EC 3.1.1.5
   2-Acyl-sn-glycero-3-phosphoglycerol (n-C18:1) + H2O → Glycerophosphoglycerol + H+ + octadecenoate (n-C18:1)  (cytosol)
   Genes: SA3_RS04780

Genes: SA3_RS17685, SA3_RS16790, SA3_RS17955, SA3_RS12060, SA3_RS07300, SA3_RS15640, SA3_RS16035, SA3_RS12215, SA3_RS18615, SA3_RS09970, SA3_RS12715, SA3_RS13560, SA3_RS18750, SA3_RS10865, SA3_RS08535, SA3_RS13565, SA3_RS14715, SA3_RS13450, SA3_RS08005, SA3_RS04780, SA3_RS18775

Subsystem: Glycerophospholipid metabolism